Generated from BioCyc Pathway/Genome Database (SystemsBioinformatics/pub-data): TCA cycle II (plants and fungi)
Organism: an organism or community that the file does not name
3 reactions and 7 genes.

1. RXN-14971, EC 1.3.5.1
   an electron-transfer quinone [CCO-CYTOSOL] + succinate [CCO-IN] => an electron-transfer quinol [CCO-CYTOSOL] + fumarate [CCO-IN]
   Genes: (BP2360) or (BP2363) or (BP2361)
   Note: BIOCYC: RXN-14971

2. Beta-ketoglutaric-isocitric carboxylase (ISOCITRATE-DEHYDROGENASE-NAD+-RXN), EC 1.1.1.41, 1.1.1.286
   D-threo-isocitrate + NAD+ => 2-oxoglutarate + CO2 + NADH  (CCO-CYTOSOL)
   Genes: BP2488
   Note: BIOCYC: ISOCITRATE-DEHYDROGENASE-NAD+-RXN

3. 2OXOGLUTARATEDEH-RXN (_2OXOGLUTARATEDEH-RXN), EC 1.2.1.-
   2-oxoglutarate + NAD+ + CoA => succinyl-CoA + CO2 + NADH  (CCO-CYTOSOL)
   Genes: (BP0995) or (BP0618) or (BP1124)
   Note: BIOCYC: 2OXOGLUTARATEDEH-RXN

Genes: BP2360, BP2363, BP2361, BP0995, BP0618, BP1124, BP2488